One subsystem of bin_005 (David-Lee86/min-com-choc), a genome-scale metabolic model of an organism or community that the file does not name: 6 reactions and 6 genes.

1. 5-amino-1-(5-phospho-D-ribosyl)imidazole:carbon-dioxide ligase
   5-amino-1-(5-phospho-β-D-ribosyl)imidazole + ATP + hydrogencarbonate -> 2 H+ + N5-carboxyaminoimidazole ribonucleotide + ADP + phosphate  (cytosol)
   Genes: (bin_005_contig6_118181_118378_+) or (bin_005_contig6_118393_119295_+)

2. 5-carboxyamino-1-(5-phospho-D-ribosyl)imidazole carboxymutase
   N5-carboxyaminoimidazole ribonucleotide -> 5-amino-1-(5-phospho-D-ribosyl)imidazole-4-carboxylate  (cytosol)
   Genes: bin_005_contig6_117699_118184_+

3. 1-(5-Phosphoribosyl)-5-amino-4-carboxyimidazole:L-aspartate ligase
   ATP + 5-amino-1-(5-phospho-D-ribosyl)imidazole-4-carboxylate + L-aspartate -> H+ + ADP + phosphate + 5'-phosphoribosyl-4-(N-succinocarboxamide)-5-aminoimidazole  (cytosol)
   Genes: bin_005_contig6_119273_120022_+

4. 1-(5'-Phosphoribosyl)-5-amino-4-(N-succinocarboxamide)-imidazole
   5'-phosphoribosyl-4-(N-succinocarboxamide)-5-aminoimidazole -> fumarate + 5-amino-1-(5-phospho-D-ribosyl)imidazole-4-carboxamide  (cytosol)
   Genes: bin_005_contig21_5841_7136_+

5. 10-Formyltetrahydrofolate:5'-phosphoribosyl-5-amino-4-
   an N10-formyltetrahydrofolate + 5-amino-1-(5-phospho-D-ribosyl)imidazole-4-carboxamide -> a tetrahydrofolate + 5-formamido-1-(5-phospho-D-ribosyl)-imidazole-4-carboxamide  (cytosol)
   Genes: bin_005_contig6_126396_127922_+

6. IMP 1,2-hydrolase (decyclizing)
   5-formamido-1-(5-phospho-D-ribosyl)-imidazole-4-carboxamide -> IMP + H2O  (cytosol)
   Genes: bin_005_contig6_126396_127922_+

Genes: bin_005_contig6_126396_127922_+, bin_005_contig6_118181_118378_+, bin_005_contig6_118393_119295_+, bin_005_contig6_117699_118184_+, bin_005_contig6_119273_120022_+, bin_005_contig21_5841_7136_+

Subsystem: inosine-5'-phosphate biosynthesis I